AGORA2 Escherichia coli IAI1: Sphingolipid metabolism
Organism: Escherichia coli IAI1
10 reactions and 6 genes.

1. N-Acetyl-D-galactosaminyl-(N-acetylneuraminyl)-D-galactosyl-D-glucosylceramide Hydrolase
   N-Acetyl-D-galactosaminyl-1,4-beta-N-acetylneuraminyl-2,3-alpha-D- galactosyl-1,4-beta-D-glucosylceramide + H2O <=> N-acetylneuraminate + GA2  (cytosol)
   Genes: WP_000871517.1

2. (N-Acetylneuraminyl)-D-galactosyl-D-glucosylceramide hydrolase
   beta-D-Galactosyl-1,4-beta-D-glucosylceramide + N-acetylneuraminate <=> alpha-N-acetylneuraminosyl-(2->3)-beta-D-galactosyl-(1->4)-beta-D-glucosylceramide(1-) + H2O  (cytosol)
   Genes: WP_000871517.1

3. beta-D-Galactosyl-1,4-beta-D-glucosylceramide galactohydrolase
   beta-D-Galactosyl-1,4-beta-D-glucosylceramide + H2O <=> D-Galactose + D-glucosyl-N-acylsphingosine  (cytosol)
   Genes: ECIAI1_RS01720

4. beta-D-Galactosyl-1,4-beta-D-glucosylceramide galactohydrolase
   beta-D-Galactosyl-1,4-beta-D-glucosylceramide + H2O <=> beta D-Galactose + D-glucosyl-N-acylsphingosine  (cytosol)
   Genes: ECIAI1_RS01720

5. Sialidase, Cytosol (Neu2)
   N-acetylneuraminosyl-D-galactosyl-N-acetyl-D-galactosaminyl-(N-acetylneuraminosyl)-D-galactosyl-D-glucosylceramide dianion + H2O => N-acetylneuraminate + ganglioside GM1  (cytosol)
   Genes: WP_000871517.1

6. Serine C-Palmitoyltransferase, EC 2.3.1.50
   H+ + Palmitoyl-CoA (n-C16:0CoA) + L-serine => (2S)-1-hydroxy-3-oxooctadecan-2-aminium + CO2 + CoA  (cytosol)
   Genes: WP_000184821.1

7. S-Adenosyl-L-Methionine:Methylethanolamine Phosphate N-Methyltransferase, EC 2.1.1.103
   N-methylethanolaminium phosphate(1-) + S-Adenosyl-L-methionine <=> Phosphodimethylethanolamine + S-Adenosyl-L-homocysteine + 2 H+  (cytosol)
   Genes: WP_000139042.1

8. S-Adenosyl-L-Methionine:Phosphodimethylethanolamine N-Methyltransferase, EC 2.1.1.103
   Phosphodimethylethanolamine + S-Adenosyl-L-methionine <=> S-Adenosyl-L-homocysteine + choline phosphate(1-)  (cytosol)
   Genes: WP_000139042.1

9. Sphingomyelin Phosphodiesterase, EC 3.1.4.12
   H2O + sphingomyelin betaine => choline phosphate(1-) + N-acylsphingosine + H+  (cytosol)
   Genes: ECIAI1_RS22115

10. Sphingomyelin Synthase (Homo Sapiens)
   N-acylsphingosine + Phosphatidylcholine => diglyceride + sphingomyelin betaine  (cytosol)
   Genes: WP_000461661.1